Serratia_marcescens_subsp__marcescens_ATCC_13880_SEED_model (auz107/DS_Lab): Reactions with no subsystem (part 4 of 4)
Organism: Serratia marcescens
455 reactions and 299 genes.

337. C180SN (rxn10954_c0)
   23 H+ + Acetoacetyl-ACP + 16 NADPH + 7 Malonyl-acyl-carrierprotein- -> Octadecanoyl-ACP + 16 NADP + 7 ACP + 8 H2O + 7 CO2  (cytosol_0)
   Genes: unknown gene

338. 1-octadecanoyl-sn-glycerol 3-phosphate O-acyltransferase (n-C18:0) (rxn08088_c0), EC 2.3.1.51
   Octadecanoyl-ACP + 1-octadecanoyl-sn-glycerol 3-phosphate -> ACP + 1,2-dioctadecanoyl-sn-glycerol 3-phosphate  (cytosol_0)
   Genes: kb|g.242798.CDS.1820 or kb|g.242798.CDS.1920

339. diacylglycerol kinase (n-C18:0) (rxn08299_c0), EC 2.7.1.107
   ATP + 1,2-Diacyl-sn-glycerol dioctadecanoyl <-> 1,2-dioctadecanoyl-sn-glycerol 3-phosphate + ADP  (cytosol_0)
   Genes: kb|g.242798.CDS.1614 or kb|g.242798.CDS.2194

340. 4-methyl-3-oxo-hexanoyl-ACP:NADP+ oxidoreductase (rxn05360_c0), EC 1.1.1.0
   4-methyl-3-oxo-hexanoyl-ACP + H+ + NADPH <-> NADP + 4-methyl-3-hydroxy-hexanoyl-ACP  (cytosol_0)
   Genes: kb|g.242798.CDS.813 or kb|g.242798.CDS.3035 or kb|g.242798.CDS.1663 or kb|g.242798.CDS.1322 or kb|g.242798.CDS.3275 or kb|g.242798.CDS.2092 or kb|g.242798.CDS.3346 or kb|g.242798.CDS.3417 or kb|g.242798.CDS.2098

341. 4-methyl-3-hydroxy-hexanoyl-ACP hydro-lyase (rxn05361_c0), EC 4.2.1.0
   4-methyl-3-hydroxy-hexanoyl-ACP -> H2O + 4-methyl-trans-hex-2-enoyl-ACP  (cytosol_0)
   Genes: unknown gene

342. 4-methyl-trans-hex-2-enoyl-ACP:NADP+ oxidoreductase (A-specific) (rxn05362_c0), EC 1.3.1.0
   H+ + 4-methyl-trans-hex-2-enoyl-ACP + NADPH -> NADP + 4-methyl-hexanoyl-ACP  (cytosol_0)
   Genes: unknown gene

343. 5-methyl-3-oxo-hexanoyl-ACP:NADP+ oxidoreductase (rxn05385_c0), EC 1.1.1.0
   5-methyl-3-oxo-hexanoyl-ACP + H+ + NADPH <-> NADP + 5-methyl-3-hydroxy-hexanoyl-ACP  (cytosol_0)
   Genes: kb|g.242798.CDS.813 or kb|g.242798.CDS.3035 or kb|g.242798.CDS.1663 or kb|g.242798.CDS.1322 or kb|g.242798.CDS.3275 or kb|g.242798.CDS.2092 or kb|g.242798.CDS.3346 or kb|g.242798.CDS.3417 or kb|g.242798.CDS.2098

344. 5-methyl-3-hydroxy-hexanoyl-ACP hydro-lyase (rxn05386_c0), EC 4.2.1.0
   5-methyl-3-hydroxy-hexanoyl-ACP -> H2O + 5-methyl-trans-hex-2-enoyl-ACP  (cytosol_0)
   Genes: unknown gene

345. 5-methyl-trans-hex-2-enoyl-ACP:NAD+ oxidoreductase (A-specific) (rxn05439_c0), EC 1.3.1.0
   H+ + NADH + 5-methyl-trans-hex-2-enoyl-ACP -> 5-methyl-hexanoyl-ACP + NAD  (cytosol_0)
   Genes: unknown gene

346. Phosphatidylserine syntase (n-C18:0) (rxn09210_c0), EC 2.7.8.8
   CDP-1,2-dioctadecanoylglycerol + L-Serine -> H+ + phosphatidylserine dioctadecanoyl + CMP  (cytosol_0)
   Genes: kb|g.242798.CDS.1079

347. Phosphatidylserine decarboxylase (n-C18:0) (rxn09202_c0), EC 4.1.1.65
   2 H+ + phosphatidylserine dioctadecanoyl <-> phosphatidylethanolamine dioctadecanoyl + CO2  (cytosol_0)
   Genes: kb|g.242798.CDS.576

348. diacylglycerol kinase (n-C12:0) (rxn08294_c0), EC 2.7.1.107
   ATP + 1,2-Diacyl-sn-glycerol didodecanoyl <-> 1,2-didodecanoyl-sn-glycerol 3-phosphate + ADP  (cytosol_0)
   Genes: kb|g.242798.CDS.1614 or kb|g.242798.CDS.2194

349. CDP-diacylglycerol synthetase (n-C12:0) (rxn08306_c0), EC 2.7.7.41
   1,2-didodecanoyl-sn-glycerol 3-phosphate + CTP <-> PPi + CDP-1,2-didodecanoylglycerol  (cytosol_0)
   Genes: kb|g.242798.CDS.952

350. CDP-Diacylglycerol pyrophostatase (n-C12:0) (rxn08199_c0), EC 3.6.1.26
   H2O + CDP-1,2-didodecanoylglycerol -> 1,2-didodecanoyl-sn-glycerol 3-phosphate + CMP  (cytosol_0)
   Genes: kb|g.242798.CDS.4657 or kb|g.242798.CDS.990 or kb|g.242798.CDS.1709 or kb|g.242798.CDS.2315

351. Phosphatidylserine syntase (n-C12:0) (rxn09205_c0), EC 2.7.8.8
   CDP-1,2-didodecanoylglycerol + L-Serine -> H+ + phosphatidylserine didodecanoyl + CMP  (cytosol_0)
   Genes: kb|g.242798.CDS.1079

352. Phosphatidylserine decarboxylase (n-C12:0) (rxn09197_c0), EC 4.1.1.65
   2 H+ + phosphatidylserine didodecanoyl <-> phosphatidylethanolamine didodecanoyl + CO2  (cytosol_0)
   Genes: kb|g.242798.CDS.576

353. 4-methyl-3-oxo-pentanoyl-ACP:NADP+ oxidoreductase (rxn05410_c0), EC 1.1.1.0
   H+ + 4-methyl-3-oxo-pentanoyl-ACP + NADPH <-> NADP + 4-methyl-3-hydroxy-pentanoyl-ACP  (cytosol_0)
   Genes: kb|g.242798.CDS.813 or kb|g.242798.CDS.3035 or kb|g.242798.CDS.1663 or kb|g.242798.CDS.1322 or kb|g.242798.CDS.3275 or kb|g.242798.CDS.2092 or kb|g.242798.CDS.3346 or kb|g.242798.CDS.3417 or kb|g.242798.CDS.2098

354. Poly(glycerol-phosphate) alpha-glucosyltransferase (rxn10193_c0), EC 2.4.1.52
   Prenol-45n teichoic acid + 45 UDP-glucose <-> 45 UDP + Prenol-45n teichoic acid-glucose substituted  (cytosol_0)
   Genes: kb|g.242798.CDS.2771

355. 3-Phospho-D-glyceroyl phosphate phosphohydrolase (rxn01103_c0), EC 3.6.1.7
   H2O + 1,3-Bisphospho-D-glycerate -> 2 H+ + Phosphate + 3-Phosphoglycerate  (cytosol_0)
   Genes: kb|g.242798.CDS.4422

356. NAD kinase (dTTP) (rxn10060_c0), EC 2.7.1.23
   TTP + NAD <-> NADP + dTDP  (cytosol_0)
   Genes: kb|g.242798.CDS.2017

357. myristoyl-lipoteichoic acid synthesis (n=24), linked, N-acetylglucosamine substituted (rxn10308_c0), EC 2.7.8.-
   Myristoyllipoteichoic acid (n=24), linked, unsubstituted + 24 UDP-N-acetylglucosamine <-> 24 UDP + Myristoyllipoteichoic acid (n=24), linked, N-acetyl-D-glucosamine  (cytosol_0)
   Genes: kb|g.242798.CDS.161 or kb|g.242798.CDS.2637

358. FACOAL150(ISO) (rxn05249_c0), EC 6.2.1.3
   H+ + ATP + CoA + fa3 -> AMP + PPi + fa3coa  (cytosol_0)
   Genes: kb|g.242798.CDS.468 or kb|g.242798.CDS.3594

359. Undecaprenyl-diphospho-N-acetylmuramoyl-(N-acetylglucosamine)- (rxn03409_c0), EC 6.3.1.2
   ATP + NH3 + Undecaprenyl-diphospho-N-acetylmuramoyl--N-acetylglucosamine-L-ala-D-glu-meso-2-6-diaminopimeloyl-D-ala-D-ala -> H+ + Phosphate + Undecaprenyl-diphospho-N-acetylmuramoyl-(N-acetylglucosamine)-L-alanyl-D-glutaminyl-meso-2,6-diaminopimeloyl-D-alanyl-D-alanine + ADP  (cytosol_0)
   Genes: kb|g.242798.CDS.1565

360. rxn03931 (rxn03931_c0), EC 3.7.1.-
   H2O + DKDI -> H+ + DKH  (cytosol_0)
   Genes: kb|g.242798.CDS.1915

361. ATP:5-dehydro-2-deoxy-D-gluconate 6-phosphotransferase (rxn03932_c0), EC 2.7.1.92
   ATP + DKH <-> DKHP + ADP  (cytosol_0)
   Genes: kb|g.242798.CDS.1012 and kb|g.242798.CDS.1473

362. Protein biosynthesis (rxn13782_c0)
   -> Protein biosynthesis  (cytosol_0)
   Genes: kb|g.242798.CDS.1636 and kb|g.242798.CDS.1384 and kb|g.242798.CDS.971 and kb|g.242798.CDS.1206 and kb|g.242798.CDS.1113 and kb|g.242798.CDS.92 and kb|g.242798.CDS.4752 and kb|g.242798.CDS.1622 and kb|g.242798.CDS.1396 and kb|g.242798.CDS.992 and (kb|g.242798.CDS.1902 or kb|g.242798.CDS.4114) and kb|g.242798.CDS.4695 and kb|g.242798.CDS.3187 and (kb|g.242798.CDS.3925 or kb|g.242798.CDS.1204) and kb|g.242798.CDS.2949 and kb|g.242798.CDS.198 and kb|g.242798.CDS.1734 and kb|g.242798.CDS.1834 and kb|g.242798.CDS.4162 and kb|g.242798.CDS.1686 and kb|g.242798.CDS.1541 and unknown gene and kb|g.242798.CDS.3142 and unknown gene and kb|g.242798.CDS.3465 and unknown gene and kb|g.242798.CDS.1094 and kb|g.242798.CDS.1810 and kb|g.242798.CDS.3754 and kb|g.242798.CDS.976 and unknown gene and kb|g.242798.CDS.1294 and kb|g.242798.CDS.1078 and kb|g.242798.CDS.544 and kb|g.242798.CDS.1457 and kb|g.242798.CDS.3264 and unknown gene and kb|g.242798.CDS.3066 and kb|g.242798.CDS.4710 and kb|g.242798.CDS.1853 and kb|g.242798.CDS.1390 and unknown gene and kb|g.242798.CDS.470 and kb|g.242798.CDS.502 and kb|g.242798.CDS.1687 and kb|g.242798.CDS.1411 and kb|g.242798.CDS.345 and unknown gene and kb|g.242798.CDS.4619 and kb|g.242798.CDS.1494 and kb|g.242798.CDS.1807 and kb|g.242798.CDS.1259 and unknown genes and kb|g.242798.CDS.2675 and kb|g.242798.CDS.251 and kb|g.242798.CDS.2269 and unknown gene and kb|g.242798.CDS.414 and kb|g.242798.CDS.699 and unknown gene and kb|g.242798.CDS.516 and kb|g.242798.CDS.1268 and kb|g.242798.CDS.1371 and kb|g.242798.CDS.487 and kb|g.242798.CDS.489 and kb|g.242798.CDS.1218 and kb|g.242798.CDS.709 and kb|g.242798.CDS.42 and kb|g.242798.CDS.3337 and kb|g.242798.CDS.1187 and kb|g.242798.CDS.469 and kb|g.242798.CDS.4719 and kb|g.242798.CDS.1792 and kb|g.242798.CDS.614 and kb|g.242798.CDS.1132 and kb|g.242798.CDS.776

363. anteisoheptadecanoyl-lipoteichoic acid synthesis (n=24), linked, glucose substituted (rxn10302_c0), EC 2.4.1.52
   24 UDP-glucose + Anteisoheptadecanoyllipoteichoic acid (n=24), linked, unsubstituted <-> Anteisoheptadecanoyllipoteichoic acid (n=24), linked, glucose substituted + 24 UDP  (cytosol_0)
   Genes: kb|g.242798.CDS.2771

364. anteisoheptadecanoyl-lipoteichoic acid synthesis (n=24), linked, N-acetylglucosamine substituted (rxn10311_c0), EC 2.7.8.-
   24 UDP-N-acetylglucosamine + Anteisoheptadecanoyllipoteichoic acid (n=24), linked, unsubstituted <-> 24 UDP + Anteisoheptadecanoyllipoteichoic acid (n=24), linked, N-acetyl-D-glucosamine  (cytosol_0)
   Genes: kb|g.242798.CDS.161 or kb|g.242798.CDS.2637

365. 2-Acetolactate carboxy-lyase (rxn02113_c0), EC 4.1.1.5
   H+ + ALCTT -> CO2 + ACTN  (cytosol_0)
   Genes: kb|g.242798.CDS.2108

366. DNA replication (rxn13783_c0)
   -> DNA replication  (cytosol_0)
   Genes: kb|g.242798.CDS.2436 and kb|g.242798.CDS.173 and kb|g.242798.CDS.1207 and unknown genes and kb|g.242798.CDS.4558 and kb|g.242798.CDS.999 and unknown genes and kb|g.242798.CDS.1279 and unknown gene and kb|g.242798.CDS.3598 and unknown gene and kb|g.242798.CDS.1869 and kb|g.242798.CDS.3723 and (kb|g.242798.CDS.2306 or kb|g.242798.CDS.342) and kb|g.242798.CDS.4478 and kb|g.242798.CDS.627 and kb|g.242798.CDS.430 and kb|g.242798.CDS.1909 and unknown gene and kb|g.242798.CDS.2744 and kb|g.242798.CDS.1244

367. Adenosine 3',5'-bisphosphate 3'(2')-phosphohydrolase (rxn00137_c0), EC 3.1.3.7
   Adenosine 3-5-bisphosphate + H2O -> H+ + AMP + Phosphate  (cytosol_0)
   Genes: kb|g.242798.CDS.571

368. anteisopentadecanoyl-lipoteichoic acid synthesis (n=24), linked, glucose substituted (rxn10305_c0), EC 2.4.1.52
   Anteisopentadecanoyllipoteichoic acid (n=24), linked, unsubstituted + 24 UDP-glucose <-> 24 UDP + Anteisopentadecanoyllipoteichoic acid (n=24), linked, glucose substituted  (cytosol_0)
   Genes: kb|g.242798.CDS.2771

369. succinate dehyrdogenase (rxn10126_c0)
   Ubiquinone-8 + FADH2 -> FAD + Ubiquinol-8  (cytosol_0)
   Genes: ((kb|g.242798.CDS.183 or kb|g.242798.CDS.4165) and (kb|g.242798.CDS.300 or kb|g.242798.CDS.4286)) or kb|g.242798.CDS.4744 or kb|g.242798.CDS.4662

370. FMN-dependent monooxygenase (taurine) (rxn05737_c0), EC 1.14.14.5
   Taurine + FMNH2 + O2 -> H2O + Aminoacetaldehyde + Sulfite + FMN  (cytosol_0)
   Genes: kb|g.242798.CDS.4279 or kb|g.242798.CDS.2853

371. aldehyde dehydrogenase (aminoacetaldehyde, NAD) (rxn05735_c0)
   H2O + NAD + Aminoacetaldehyde -> 2 H+ + NADH + Glycine  (cytosol_0)
   Genes: kb|g.242798.CDS.3784 or kb|g.242798.CDS.1037 or kb|g.242798.CDS.3510 or kb|g.242798.CDS.2660

372. NADPH:protein-disulfide oxidoreductase (rxn06526_c0), EC 1.8.1.8
   NADP + Protein dithiol <-> Protein disulfide + H+ + NADPH  (cytosol_0)
   Genes: kb|g.242798.CDS.388

373. D-Mannose-6-phosphate ketol-isomerase (rxn00559_c0), EC 5.3.1.8
   D-mannose-6-phosphate <-> D-fructose-6-phosphate  (cytosol_0)
   Genes: kb|g.242798.CDS.1780 or kb|g.242798.CDS.3692 or kb|g.242798.CDS.4681

374. D-Glucose-6-phosphate ketol-isomerase (rxn00558_c0), EC 5.3.1.9
   D-glucose-6-phosphate <-> D-fructose-6-phosphate  (cytosol_0)
   Genes: kb|g.242798.CDS.1410

375. D-Mannitol-1-phosphate:NAD+ 5-oxidoreductase (rxn00546_c0), EC 1.1.1.17
   NAD + D-mannitol-1-phosphate <-> H+ + D-fructose-6-phosphate + NADH  (cytosol_0)
   Genes: kb|g.242798.CDS.311

376. ATP:D-fructose 6-phosphotransferase (rxn00547_c0), EC 2.7.1.1
   ATP + D-Fructose <-> D-fructose-6-phosphate + ADP  (cytosol_0)
   Genes: kb|g.242798.CDS.1557

377. 2-Acetolactate methylmutase (rxn02187_c0), EC 5.4.99.3
   ALCTT <-> 2-Oxo-3-hydroxyisovalerate  (cytosol_0)
   Genes: kb|g.242798.CDS.1908

378. FMNH2-dependent monooxygenase (rxn08467_c0), EC 1.14.14.5
   Isethionate + FMNH2 + O2 -> H2O + Sulfite + Glycolaldehyde + FMN  (cytosol_0)
   Genes: kb|g.242798.CDS.4279 or kb|g.242798.CDS.2853

379. PPTT (rxn03892_c0), EC 2.5.1.33
   pendp + Isopentenyldiphosphate -> all-trans-Hexaprenyl diphosphate + PPi  (cytosol_0)
   Genes: kb|g.242798.CDS.766 or kb|g.242798.CDS.4269

380. trans-hexaprenyltranstransferase (rxn03891_c0), EC 2.5.1.30
   all-trans-Hexaprenyl diphosphate + Isopentenyldiphosphate -> all-trans-Heptaprenyl diphosphate + PPi  (cytosol_0)
   Genes: kb|g.242798.CDS.766 or kb|g.242798.CDS.4269

381. rxn12008 (rxn12008_c0), EC 2.5.1.-
   Isopentenyldiphosphate + all-trans-Heptaprenyl diphosphate -> Farnesylfarnesylgeraniol + PPi  (cytosol_0)
   Genes: kb|g.242798.CDS.766 or kb|g.242798.CDS.4269

382. 2-octaprenyl-6-methoxyphenol hydroxylase (rxn12224_c0)
   2-Octaprenyl-6-methoxyphenol + O2 -> H2O + 2-Octaprenyl-6-methoxy-1,4-benzoquinone  (cytosol_0)
   Genes: kb|g.242798.CDS.1892

383. carbamate hydro-lyase (rxn05063_c0), EC 4.2.1.104
   H2O + Cyanate -> Carbamate  (cytosol_0)
   Genes: kb|g.242798.CDS.4227

384. isohexadecanoyl-lipoteichoic acid synthesis (n=24), linked, N-acetylglucosamine substituted (rxn10315_c0), EC 2.7.8.-
   Isohexadecanoyllipoteichoic acid (n=24), linked, unsubstituted + 24 UDP-N-acetylglucosamine <-> 24 UDP + Isohexadecanoyllipoteichoic acid (n=24), linked, N-acetyl-D-glucosamine  (cytosol_0)
   Genes: kb|g.242798.CDS.161 or kb|g.242798.CDS.2637

385. stearoyl-lipoteichoic acid synthesis (n=24), linked, N-acetylglucosamine substituted (rxn10309_c0), EC 2.7.8.-
   Stearoyllipoteichoic acid (n=24), linked, unsubstituted + 24 UDP-N-acetylglucosamine <-> 24 UDP + Stearoyllipoteichoic acid (n=24), linked, N-acetyl-D-glucosamine  (cytosol_0)
   Genes: kb|g.242798.CDS.161 or kb|g.242798.CDS.2637

386. FACOAL160(ISO) (rxn05250_c0), EC 6.2.1.3
   H+ + ATP + fa6 + CoA -> AMP + PPi + fa6coa  (cytosol_0)
   Genes: kb|g.242798.CDS.468 or kb|g.242798.CDS.3594

387. Salicin 6-phosphate glucohydrolase (rxn09992_c0), EC 3.2.1.86
   H2O + Salicin-6P -> D-glucose-6-phosphate + Saligenin  (cytosol_0)
   Genes: kb|g.242798.CDS.0 or kb|g.242798.CDS.3537 or kb|g.242798.CDS.1854 or kb|g.242798.CDS.2963

388. Arbutin 6-phosphate glucohydrolase (rxn08025_c0), EC 3.2.1.86
   H2O + Arbutin-6P <-> D-glucose-6-phosphate + Quinol  (cytosol_0)
   Genes: kb|g.242798.CDS.0 or kb|g.242798.CDS.3537 or kb|g.242798.CDS.1854 or kb|g.242798.CDS.2963

389. palmitoyl-lipoteichoic acid synthesis (n=24), linked, glucose substituted (rxn10298_c0), EC 2.4.1.52
   Palmitoyllipoteichoic acid (n=24), linked, unsubstituted + 24 UDP-glucose <-> 24 UDP + Palmitoyllipoteichoic acid (n=24), linked, glucose substituted  (cytosol_0)
   Genes: kb|g.242798.CDS.2771

390. 6-Phospho-beta-D-glucosyl-(1,4)-D-gluxose glucohydrolase (rxn00608_c0), EC 3.2.1.86
   H2O + cellobiose 6-phoshate -> D-Glucose + D-glucose-6-phosphate  (cytosol_0)
   Genes: kb|g.242798.CDS.0 or kb|g.242798.CDS.3537 or kb|g.242798.CDS.1854 or kb|g.242798.CDS.2963

391. Dihydrolipoamide:NAD+ oxidoreductase (rxn01241_c0), EC 1.8.1.4
   Dihydrolipoamide + NAD <-> Lipoamide + H+ + NADH  (cytosol_0)
   Genes: (kb|g.242798.CDS.960 or kb|g.242798.CDS.1476) or kb|g.242798.CDS.960

392. dTDP-4-amino-4,6-dideoxy-D-glucose acetyltransferase (rxn09289_c0)
   dTDP-4-amino-4,6-dideoxy-D-glucose + Acetyl-CoA -> H+ + dTDP-4-acetamido-4,6-dideoxy-D-galactose + CoA  (cytosol_0)
   Genes: kb|g.242798.CDS.304

393. isohexadecanoyl-lipoteichoic acid synthesis (n=24), linked, glucose substituted (rxn10306_c0), EC 2.4.1.52
   Isohexadecanoyllipoteichoic acid (n=24), linked, unsubstituted + 24 UDP-glucose <-> 24 UDP + Isohexadecanoyllipoteichoic acid (n=24), linked, glucose substituted  (cytosol_0)
   Genes: kb|g.242798.CDS.2771

394. isotetradecanoyl-lipoteichoic acid synthesis (n=24), linked, glucose substituted (rxn10303_c0), EC 2.4.1.52
   Isotetradecanoyllipoteichoic acid (n=24), linked, unsubstituted + 24 UDP-glucose <-> Isotetradecanoyllipoteichoic acid (n=24), linked, glucose substituted + 24 UDP  (cytosol_0)
   Genes: kb|g.242798.CDS.2771

395. Sulfate adenyltransferase (rxn09240_c0), EC 2.7.7.4
   ATP + Sulfate + H2O + GTP <-> APS + Phosphate + PPi + GDP  (cytosol_0)
   Genes: kb|g.242798.CDS.341 and kb|g.242798.CDS.687

396. APSPTi (rxn05256_c0), EC 1.8.4.10
   APS + trdrd -> trdox + AMP + Sulfite  (cytosol_0)
   Genes: kb|g.242798.CDS.409 and unknown gene

397. peptide-methionine:thioredoxin-disulfide S-oxidoreductase (rxn07438_c0), EC 1.8.4.12
   trdox + H2O + Peptide-L-methionine <-> Peptide-L-methionine (R)-S-oxide + trdrd  (cytosol_0)
   Genes: kb|g.242798.CDS.3600

398. cysteine synthase (Thiosulfate) (rxn05733_c0), EC 2.5.1.47
   H2S2O3 + trdrd + O-Acetyl-L-serine -> trdox + L-Cysteine + Sulfite + Acetate  (cytosol_0)
   Genes: kb|g.242798.CDS.2535 or kb|g.242798.CDS.2563

399. hydrogen peroxide reductase (thioredoxin) (rxn09296_c0), EC 1.11.1.-
   trdrd + H2O2 -> trdox + 2 H2O  (cytosol_0)
   Genes: kb|g.242798.CDS.186

400. RNA transcription (rxn13784_c0)
   -> RNA transcription  (cytosol_0)
   Genes: kb|g.242798.CDS.1515 and kb|g.242798.CDS.1677 and kb|g.242798.CDS.680 and unknown gene and kb|g.242798.CDS.1072 and unknown gene and kb|g.242798.CDS.839 and kb|g.242798.CDS.2638 and kb|g.242798.CDS.355 and unknown gene and kb|g.242798.CDS.2458 and kb|g.242798.CDS.197 and kb|g.242798.CDS.203

401. FACOAL170(ISO) (rxn05252_c0), EC 6.2.1.3
   H+ + ATP + CoA + fa11 -> AMP + fa11coa + PPi  (cytosol_0)
   Genes: kb|g.242798.CDS.468 or kb|g.242798.CDS.3594

402. Acetyl-CoA:maltose O-acetyltransferase (rxn01133_c0), EC 2.3.1.79
   Maltose + Acetyl-CoA -> Acetyl-maltose + CoA  (cytosol_0)
   Genes: kb|g.242798.CDS.1592 or kb|g.242798.CDS.951

403. Biotin synthase (rxn08180_c0), EC 2.8.1.6
   Dethiobiotin + S-Adenosyl-L-methionine + S -> 5'-Deoxyadenosine + H+ + L-Methionine + BIOT  (cytosol_0)
   Genes: kb|g.242798.CDS.4702

404. L-Lactate dehydrogenase (ubiquinone) (rxn08792_c0), EC 1.1.2.3
   Ubiquinone-8 + L-Lactate -> Ubiquinol-8 + Pyruvate  (cytosol_0)
   Genes: kb|g.242798.CDS.1224

405. nitric oxide, NADPH2:oxygen oxidoreductase (rxn03991_c0), EC 1.14.12.17
   2 NO + 2 O2 + NADPH <-> H+ + NADP + 2 Nitrate  (cytosol_0)
   Genes: kb|g.242798.CDS.2425 or kb|g.242798.CDS.2086

406. nitric oxide, NAD(P)H2:oxygen oxidoreductase (rxn03990_c0), EC 1.14.12.17
   2 NO + NADH + 2 O2 <-> H+ + 2 Nitrate + NAD  (cytosol_0)
   Genes: kb|g.242798.CDS.2425 or kb|g.242798.CDS.2086

407. FMN-dependent monooxygenase (hexanesulfonate) (rxn10067_c0)
   FMNH2 + hexanesulfonate + O2 -> hexanal + H2O + Sulfite + FMN  (cytosol_0)
   Genes: kb|g.242798.CDS.4279 or kb|g.242798.CDS.2853

408. myristoyl-lipoteichoic acid synthesis (n=24), linked, glucose substituted (rxn10299_c0), EC 2.4.1.52
   Myristoyllipoteichoic acid (n=24), linked, unsubstituted + 24 UDP-glucose <-> Myristoyllipoteichoic acid (n=24), linked, glucose substituted + 24 UDP  (cytosol_0)
   Genes: kb|g.242798.CDS.2771

409. FACOAL140(ISO) (rxn05247_c0), EC 6.2.1.3
   H+ + ATP + fa1 + CoA -> AMP + PPi + fa1coa  (cytosol_0)
   Genes: kb|g.242798.CDS.468 or kb|g.242798.CDS.3594

410. 2,5-diketo-D-gluconate reductase (rxn08345_c0), EC 1.1.1.-, 1.1.1.274
   H+ + 2,5-diketo-D-gluconate + NADPH <-> NADP + 2-Dehydro-L-gulonate  (cytosol_0)
   Genes: kb|g.242798.CDS.1139 and kb|g.242798.CDS.440

411. MECDPDH (rxn05293_c0)
   H+ + 2-C-methyl-D-erythritol2-4-cyclodiphosphate + NADH -> H2O + NAD + 1-Hydroxy-2-methyl-2-butenyl 4-diphosphate  (cytosol_0)
   Genes: kb|g.242798.CDS.2241

412. R Tartrate carboxy lyase (rxn01285_c0), EC 4.1.1.73
   H+ + Tartrate -> CO2 + Glycerate  (cytosol_0)
   Genes: kb|g.242798.CDS.1604 and kb|g.242798.CDS.1604

413. stearoyl-lipoteichoic acid synthesis (n=24), linked, glucose substituted (rxn10300_c0), EC 2.4.1.52
   Stearoyllipoteichoic acid (n=24), linked, unsubstituted + 24 UDP-glucose <-> 24 UDP + Stearoyllipoteichoic acid (n=24), linked, glucose substituted  (cytosol_0)
   Genes: kb|g.242798.CDS.2771

414. guanylate kinase (GMP:dATP) (rxn09562_c0), EC 2.7.4.8
   GMP + dATP <-> dADP + GDP  (cytosol_0)
   Genes: kb|g.242798.CDS.560 or kb|g.242798.CDS.1579

415. Methyltransferase (rxn11944_c0), EC 2.1.1.-
   Tetrahydropteroyltri-L-glutamate + S-Adenosyl-L-methionine -> H+ + S-Adenosyl-homocysteine + 5-Methyltetrahydropteroyltri-L-glutamate  (cytosol_0)
   Genes: kb|g.242798.CDS.508 or kb|g.242798.CDS.1470

416. FACOAL150(anteiso) (rxn05248_c0), EC 6.2.1.3
   H+ + ATP + fa4 + CoA -> AMP + fa4coa + PPi  (cytosol_0)
   Genes: kb|g.242798.CDS.468 or kb|g.242798.CDS.3594

417. palmitoyl-lipoteichoic acid synthesis (n=24), linked, N-acetylglucosamine substituted (rxn10307_c0), EC 2.7.8.-
   Palmitoyllipoteichoic acid (n=24), linked, unsubstituted + 24 UDP-N-acetylglucosamine <-> 24 UDP + Palmitoyllipoteichoic acid (n=24), linked, N-acetyl-D-glucosamine  (cytosol_0)
   Genes: kb|g.242798.CDS.161 or kb|g.242798.CDS.2637

418. adenylate kinase (Inorganic triphosphate) (rxn10052_c0), EC 2.7.4.3
   H+ + AMP + Triphosphate <-> PPi + ADP  (cytosol_0)
   Genes: kb|g.242798.CDS.4156

419. isotetradecanoyl-lipoteichoic acid synthesis (n=24), linked, N-acetylglucosamine substituted (rxn10312_c0), EC 2.7.8.-
   Isotetradecanoyllipoteichoic acid (n=24), linked, unsubstituted + 24 UDP-N-acetylglucosamine <-> 24 UDP + Isotetradecanoyllipoteichoic acid (n=24), linked, N-acetyl-D-glucosamine  (cytosol_0)
   Genes: kb|g.242798.CDS.161 or kb|g.242798.CDS.2637

420. FACOAL170(anteiso) (rxn05251_c0), EC 6.2.1.3
   H+ + ATP + fa12 + CoA -> fa12coa + AMP + PPi  (cytosol_0)
   Genes: kb|g.242798.CDS.468 or kb|g.242798.CDS.3594

421. isoheptadecanoyl-lipoteichoic acid synthesis (n=24), linked, N-acetylglucosamine substituted (rxn10310_c0), EC 2.7.8.-
   Isoheptadecanoyllipoteichoic acid (n=24), linked, unsubstituted + 24 UDP-N-acetylglucosamine <-> Isoheptadecanoyllipoteichoic acid (n=24), linked, N-acetyl-D-glucosamine + 24 UDP  (cytosol_0)
   Genes: kb|g.242798.CDS.161 or kb|g.242798.CDS.2637

422. Undecaprenyl-diphospho-N-acetylmuramoyl-(N-acetylglucosamine)- (rxn03406_c0), EC 6.3.1.2
   ATP + NH3 + Undecaprenyl-diphospho-N-acetylmuramoyl-(N-acetylglucosamine)-L-alanyl-D-glutamyl-L-lysyl-D-alanyl-D-alanine -> H+ + Phosphate + Undecaprenyl-diphospho-N-acetylmuramoyl-(N-acetylglucosamine)-L-alanyl-D-glutaminyl-L-lysyl-D-alanyl-D-alanine + ADP  (cytosol_0)
   Genes: kb|g.242798.CDS.1565

423. 3-Hydroxy-2-methylpropanoate:NAD+ oxidoreductase (rxn01480_c0), EC 1.1.1.35
   3-Hydroxyisobutyrate + NAD <-> H+ + 3-Oxo-2-methylpropanoate + NADH  (cytosol_0)
   Genes: kb|g.242798.CDS.2677 or kb|g.242798.CDS.4209 or kb|g.242798.CDS.52

424. 2-Methyl-3-oxopropanoate:NAD+ oxidoreductase (CoA-propanoylating) (rxn00671_c0), EC 1.2.1.27
   3-Oxo-2-methylpropanoate + NAD + CoA <-> Propionyl-CoA + CO2 + NADH  (cytosol_0)
   Genes: kb|g.242798.CDS.220 or kb|g.242798.CDS.1272

425. aminopeptidase (rxn12638_c0)
   gly-pro-L + H2O -> H+ + L-Proline + Glycine  (cytosol_0)
   Genes: kb|g.242798.CDS.2599 or kb|g.242798.CDS.343 or kb|g.242798.CDS.4356 or kb|g.242798.CDS.4460 or kb|g.242798.CDS.4356 or (kb|g.242798.CDS.1428 or kb|g.242798.CDS.4305) or kb|g.242798.CDS.380

426. aminopeptidase (rxn12643_c0), EC 3.4.13.18
   H2O + Ala-Leu -> L-Leucine + L-Alanine  (cytosol_0)
   Genes: kb|g.242798.CDS.2599 or kb|g.242798.CDS.343 or kb|g.242798.CDS.4356 or kb|g.242798.CDS.4460 or kb|g.242798.CDS.4356 or (kb|g.242798.CDS.1428 or kb|g.242798.CDS.4305) or kb|g.242798.CDS.380

427. anteisopentadecanoyl-lipoteichoic acid synthesis (n=24), linked, N-acetylglucosamine substituted (rxn10314_c0), EC 2.7.8.-
   Anteisopentadecanoyllipoteichoic acid (n=24), linked, unsubstituted + 24 UDP-N-acetylglucosamine <-> 24 UDP + Anteisopentadecanoyllipoteichoic acid (n=24), linked, N-acetyl-D-glucosamine  (cytosol_0)
   Genes: kb|g.242798.CDS.161 or kb|g.242798.CDS.2637

428. Acetamide amidohydrolase (rxn00231_c0), EC 3.5.1.4
   H2O + Acetamide -> NH3 + Acetate  (cytosol_0)
   Genes: kb|g.242798.CDS.423

429. FMNH2-dependent monooxygenase (ethanesulfonate) (rxn08469_c0)
   FMNH2 + O2 + ethanesulfonate -> H2O + Sulfite + FMN + Acetaldehyde  (cytosol_0)
   Genes: kb|g.242798.CDS.4279 or kb|g.242798.CDS.2853

430. isoheptadecanoyl-lipoteichoic acid synthesis (n=24), linked, glucose substituted (rxn10301_c0), EC 2.4.1.52
   Isoheptadecanoyllipoteichoic acid (n=24), linked, unsubstituted + 24 UDP-glucose <-> 24 UDP + Isoheptadecanoyllipoteichoic acid (n=24), linked, glucose substituted  (cytosol_0)
   Genes: kb|g.242798.CDS.2771

431. Spermidine acetyltransferase (N8) (rxn09265_c0), EC 2.3.1.57
   Spermidine + Acetyl-CoA -> N8-Acetylspermidine + H+ + CoA  (cytosol_0)
   Genes: kb|g.242798.CDS.2386

432. isopentadecanoyl-lipoteichoic acid synthesis (n=24), linked, N-acetylglucosamine substituted (rxn10313_c0), EC 2.7.8.-
   Isopentadecanoyllipoteichoic acid (n=24), linked, unsubstituted + 24 UDP-N-acetylglucosamine <-> Isopentadecanoyllipoteichoic acid (n=24), linked, N-acetyl-D-glucosamine + 24 UDP  (cytosol_0)
   Genes: kb|g.242798.CDS.161 or kb|g.242798.CDS.2637

433. O-Succinylbenzoyl-CoA 1,4-dihydroxy-2-naphthoate-lyase (rxn02898_c0), EC 4.1.3.36
   Succinylbenzoyl-CoA -> 1-4-Dihydroxy-2-naphthoate + CoA  (cytosol_0)
   Genes: kb|g.242798.CDS.2333

434. FMNH2-dependent monooxygenase (butanesulfonate) (rxn08470_c0), EC 1.14.14.5
   FMNH2 + butanesulfonate + O2 -> H2O + Sulfite + FMN + Butanal  (cytosol_0)
   Genes: kb|g.242798.CDS.4279 or kb|g.242798.CDS.2853

435. rxn04132 (rxn04132_c0)
   H2O + 5-Hydroxyisourate -> CO2 + (R)-Allantoin  (cytosol_0)
   Genes: unknown gene

436. rxn04133 (rxn04133_c0)
   H2O + 5-Hydroxyisourate -> Allantoin + CO2  (cytosol_0)
   Genes: unknown gene

437. LPS heptose kinase I (LPS core synthesis) (rxn08708_c0), EC 2.7.-.-
   ATP + heptosyl-heptosyl-kdo2-lipidA -> ADP + phospho-heptosyl-heptosyl-kdo2-lipidA  (cytosol_0)
   Genes: unknown gene

438. heptosyltransferase III (LPS core synthesis) (rxn08712_c0), EC 2.4.1.-
   ADP-L-glycero-D-manno-heptose + phospho-heptosyl-heptosyl-kdo2-lipidA <-> heptosyl-phospho-heptosyl-heptosyl-kdo2-lipidA + ADP  (cytosol_0)
   Genes: kb|g.242798.CDS.1137

439. LPS heptose kinase II (LPS core synthesis) (rxn08709_c0)
   ATP + heptosyl-phospho-heptosyl-heptosyl-kdo2-lipidA -> phospho-heptosyl-phospho-heptosyl-heptosyl-kdo2-lipidA + ADP  (cytosol_0)
   Genes: unknown gene

440. 3-deoxy-D-manno-octulosonic acid transferase III (LPS core biosynthesis) (rxn08954_c0)
   phospho-heptosyl-phospho-heptosyl-heptosyl-kdo2-lipidA + CMP-KDO -> kdo-phospho-heptosyl-phospho-heptosyl-heptosyl-kdo2-lipidA + CMP  (cytosol_0)
   Genes: unknown gene

441. rhamnosyltransferase I (LPS core biosynthesis) (rxn09225_c0)
   kdo-phospho-heptosyl-phospho-heptosyl-heptosyl-kdo2-lipidA + dTDP-rhamnose -> inner core oligosaccharide lipid A + dTDP  (cytosol_0)
   Genes: unknown gene

442. glucosyltransferase I (LPS core synthesis) (rxn08618_c0), EC 2.4.1.-
   inner core oligosaccharide lipid A + UDP-glucose <-> glucosyl-inner core oligosaccharide lipid A + UDP  (cytosol_0)
   Genes: kb|g.242798.CDS.1719

443. galactosyltransferase I (LPS core synthesis) (rxn08583_c0), EC 2.4.1.-
   glucosyl-inner core oligosaccharide lipid A + UDP-glucose -> UDP + galactosyl-glucosyl-inner core oligosaccharide lipid A  (cytosol_0)
   Genes: unknown gene

444. glucosyltransferase II (LPS core synthesis) (rxn08619_c0), EC 2.4.1.-
   UDP-glucose + galactosyl-glucosyl-inner core oligosaccharide lipid A -> UDP + glucosyl-galactosyl-glucosyl-inner core oligosaccharide lipid A  (cytosol_0)
   Genes: unknown gene

445. glucosyltransferase III (LPS core synthesis) (rxn08620_c0), EC 2.4.1.-
   UDP-glucose + glucosyl-galactosyl-glucosyl-inner core oligosaccharide lipid A -> UDP + glucosyl-glucosyl-galactosyl-glucosyl-inner core oligosaccharide lipid A  (cytosol_0)
   Genes: unknown gene

446. heptosyltransferase IV (LPS core synthesis) (rxn08713_c0), EC 2.4.1.56
   ADP-L-glycero-D-manno-heptose + glucosyl-glucosyl-galactosyl-glucosyl-inner core oligosaccharide lipid A -> core oligosaccharide lipid A + ADP  (cytosol_0)
   Genes: unknown gene

447. 4-amino-5-hydroxymethyl-2-methylpyrimidine synthetase (rxn09997_c0)
   H2O + AIR -> 2 H+ + Phosphate + Toxopyrimidine + Glycolaldehyde + 0.5 O2  (cytosol_0)
   Genes: unknown gene

448. EX H (EX_cpd00067_e0)
   H+ <-> H_b  (extracellular_0)

449. L-Serine hydro-lyase (adding homocysteine) (rxn00953_c0), EC 4.2.1.22
   Homocysteine + L-Serine <-> H2O + Cystathionine  (cytosol_0)
   Genes: kb|g.242798.CDS.4196

450. Cystathionine L-homocysteine-lyase (deaminating) (rxn00950_c0), EC 4.4.1.8
   H2O + Cystathionine -> Pyruvate + NH3 + Homocysteine  (cytosol_0)
   Genes: kb|g.242798.CDS.1387

451. Acetyl-CoA:carbon-dioxide ligase (ADP-forming) (rxn06673_c0), EC 6.4.1.2
   Carboxybiotin-carboxyl-carrier protein + Acetyl-CoA -> Holo-[carboxylase] + Malonyl-CoA  (cytosol_0)
   Genes: kb|g.242798.CDS.2207 and kb|g.242798.CDS.1544

452. b-ketoacyl synthetase (n-C14:0) (rxn05744_c0), EC 2.3.1.41
   17 H+ + Acetyl-CoA + 12 NADPH + 6 Malonyl-CoA -> 12 NADP + 5 H2O + 6 CO2 + Myristic acid + 7 CoA  (cytosol_0)
   Genes: unknown gene

453. biotin-carboxyl-carrier-protein:carbon-dioxide ligase (ADP-forming) (rxn06672_c0), EC 6.3.4.14
   ATP + Holo-[carboxylase] + H2CO3 <-> H+ + Phosphate + Carboxybiotin-carboxyl-carrier protein + ADP  (cytosol_0)
   Genes: kb|g.242798.CDS.1099 and kb|g.242798.CDS.1401 and kb|g.242798.CDS.338 and unknown gene

454. (S)-2-methylbutanoyl-CoA:acceptor 2,3-oxidoreductase (rxn02270_c0), EC 1.3.99.12
   FADH2 + Tiglyl-CoA -> FAD + 2-Methylbutyryl-CoA  (cytosol_0)
   Genes: kb|g.242798.CDS.4718

455. (S)-2-methylbutanoyl-CoA:oxygen 2,3-oxidoreductase (rxn02268_c0), EC 1.3.99.2
   2 2-Methylbutyryl-CoA + O2 -> 2 H2O + 2 Tiglyl-CoA  (cytosol_0)
   Genes: kb|g.242798.CDS.491 or kb|g.242798.CDS.4377